A KEGG organism pathway
Organism: Citrobacter sp. CFNIH10 (Prokaryotes > Bacteria > Enterobacteria > Citrobacter)
Projected from a reference pathway through KEGG orthologs, so not all of it need apply to this organism.

Reactions
- L-Aspartate => L-Asparagine. ATP + L-Aspartate + Ammonia <=> AMP + Diphosphate + L-Asparagine (R00483, EC 6.3.1.1). Catalysed by aspartate--ammonia ligase: C2U53_09880.
- L-Asparagine => L-Aspartate. L-Asparagine + H2O <=> L-Aspartate + Ammonia (R00485, EC 3.5.1.1). Catalysed by L-asparaginase: C2U53_05170, C2U53_20905; L-asparaginase / beta-aspartyl-peptidase: C2U53_18310.
- 3-Cyano-L-alanine => gamma-Glutamyl-beta-cyanoalanine. 3-Cyano-L-alanine + L-Glutamate <=> gamma-Glutamyl-beta-cyanoalanine + H2O (R03970, EC 2.3.2.2). Catalysed by gamma-glutamyltranspeptidase / glutathione hydrolase: C2U53_07915.
- 3-Aminopropiononitrile => gamma-Glutamyl-beta-aminopropiononitrile. 3-Aminopropiononitrile + L-Glutamate <=> gamma-Glutamyl-beta-aminopropiononitrile + H2O (R03971, EC 2.3.2.2). Catalysed by gamma-glutamyltranspeptidase / glutathione hydrolase: C2U53_07915.
- Dhurrin => (S)-4-Hydroxymandelonitrile. Dhurrin + H2O <=> (S)-4-Hydroxymandelonitrile + beta-D-Glucose (R10035, EC 3.2.1.21). Catalysed by beta-glucosidase: C2U53_26605.
- Glycine <=> L-Serine. 5,10-Methylenetetrahydrofolate + Glycine + H2O <=> Tetrahydrofolate + L-Serine (R00945, EC 2.1.2.1). Catalysed by glycine hydroxymethyltransferase: C2U53_29065.
- Prunasin => Mandelonitrile. Prunasin + H2O <=> Mandelonitrile + D-Glucose (R02558, EC 3.2.1.21). Catalysed by beta-glucosidase: C2U53_26605.
- Amygdalin => Prunasin. Prunasin + D-Glucose <=> Amygdalin + H2O (R02985, EC 3.2.1.21). Catalysed by beta-glucosidase: C2U53_26605.
- Lotaustralin => (2R)-2-Hydroxy-2-methylbutanenitrile. Lotaustralin + H2O <=> (2R)-2-Hydroxy-2-methylbutanenitrile + beta-D-Glucose (R10039, EC 3.2.1.21). Catalysed by beta-glucosidase: C2U53_26605.
- Linamarin => Acetone cyanohydrin. Linamarin + H2O <=> Acetone cyanohydrin + beta-D-Glucose (R10040, EC 3.2.1.21). Catalysed by beta-glucosidase: C2U53_26605.

The pathway described above: Cyanoamino acid metabolism - Citrobacter sp. CFNIH10
KEGG pathway cir00460
Class: Metabolism > Metabolism of other amino acids
